AGORA2 Enterococcus faecalis TX0104: Valine, leucine, and isoleucine metabolism
Organism: Enterococcus faecalis TX0104
14 reactions and 8 genes.

1. (S)-2-methylbutanoyl-CoA:enzyme N6-(dihydrolipoyl)lysine S-(2-methylbutanoyl)transferase (2MEBCOADH), EC 2.3.1.168
   2-methylbutanoyl-CoA(4-) + dihydrolipoamide ⇌ S-(2-Methylbutanoyl)-dihydrolipoamide + CoA  (cytosol)
   Genes: 491074.3.peg.272

2. 3-methylbutanoyl-CoA:enzyme N6-(dihydrolipoyl)lysine (3MEBCOADH), EC 2.3.1.168
   dihydrolipoamide + Isovaleryl-CoA ⇌ S-(2-Methylbutanoyl)-dihydrolipoamide + CoA  (cytosol)
   Genes: 491074.3.peg.272

3. LPAMMBT2, EC 1.2.4.4
   2-Methyl-1-hydroxybutyl-TPP + lipoamide ⇌ S-(2-Methylbutanoyl)-dihydrolipoamide + Thiamine diphosphate  (cytosol)
   Genes: 491074.3.peg.273 and 491074.3.peg.274 and 491074.3.peg.275

4. Branched-chain alpha-keto acid dehydrogenase, E1 component, beta subunit (EC 1.2.4.4) (3MOBDC2)
   3-methyl-2-oxobutanoate + H+ + Thiamine diphosphate → 2-Methyl-1-hydroxypropyl-TPP + CO2  (cytosol)
   Genes: 491074.3.peg.273 and 491074.3.peg.274 and 491074.3.peg.275

5. LPAMMPT, EC 1.2.4.4
   2-Methyl-1-hydroxypropyl-TPP + lipoamide ⇌ S-(2-Methylpropanoyl)-dihydrolipoamide + Thiamine diphosphate  (cytosol)
   Genes: 491074.3.peg.273 and 491074.3.peg.274 and 491074.3.peg.275

6. 2-methylpropanoyl-coa[c]:enzyme N6-(dihydrolipoyl)lysine (DHLCOALT), EC 2.3.1.168
   dihydrolipoamide + isobutyryl-CoA(4-) ⇌ S-(2-Methylpropanoyl)-dihydrolipoamide + CoA  (cytosol)
   Genes: 491074.3.peg.272

7. 3 methyl 2 oxopentanoate decarboxylase (3MOPDC2), EC 1.2.4.4
   3-methyl-2-oxopentanoate + H+ + Thiamine diphosphate → 2-Methyl-1-hydroxybutyl-TPP + CO2  (cytosol)
   Genes: 491074.3.peg.273 and 491074.3.peg.274 and 491074.3.peg.275

8. 4-methyl-2-oxopentanoate decarboxylase (4MOPDC2), EC 1.2.4.4
   4-methyl-2-oxopentanoate + H+ + Thiamine diphosphate → 3-Methyl-1-hydroxybutyl-TPP + CO2  (cytosol)
   Genes: 491074.3.peg.273 and 491074.3.peg.274 and 491074.3.peg.275

9. LPAMMBT, EC 1.2.4.4
   3-Methyl-1-hydroxybutyl-TPP + lipoamide ⇌ S-(3-Methylbutanoyl)-dihydrolipoamide + Thiamine diphosphate  (cytosol)
   Genes: 491074.3.peg.273 and 491074.3.peg.274 and 491074.3.peg.275

10. pyruvatethiamin diphosphate acetaldehydetransferase (ACLS_a), EC 2.2.1.6
   H+ + Pyruvate + Thiamine diphosphate → CO2 + Hydroxy ethyl Thiamin diphosphate  (cytosol)
   Genes: (491074.3.peg.49 and 491074.3.peg.50) or 491074.3.peg.595

11. Lipoamide synthase (LPAMS), EC 1.2.4.1
   S-Acetyldihydrolipoamide + Thiamine diphosphate → Hydroxy ethyl Thiamin diphosphate + lipoamide  (cytosol)
   Genes: 491074.3.peg.49 and 491074.3.peg.50

12. Isoleucine Transaminase (ILETA), EC 2.6.1.42
   2-Oxoglutarate + L-isoleucine ⇌ 3-methyl-2-oxopentanoate + L-glutamate  (cytosol)
   Genes: 491074.3.426_18.peg

13. Leucine Transaminase (LEUTA), EC 2.6.1.42, 2.6.1.6, 2.6.1.67
   2-Oxoglutarate + L-leucine ⇌ 4-methyl-2-oxopentanoate + L-glutamate  (cytosol)
   Genes: 491074.3.426_18.peg

14. Valine Transaminase (VALTA), EC 2.6.1.42, 2.6.1.6
   2-Oxoglutarate + L-valine ⇌ 3-methyl-2-oxobutanoate + L-glutamate  (cytosol)
   Genes: 491074.3.426_18.peg

Genes: 491074.3.peg.272, 491074.3.peg.273, 491074.3.peg.274, 491074.3.peg.275, 491074.3.peg.49, 491074.3.peg.50, 491074.3.peg.595, 491074.3.426_18.peg